One subsystem of 2702.97 (emmamglass/bacterialvaginosis_interactions), a genome-scale metabolic model of Gardnerella vaginalis: 8 reactions and 6 genes.
The model file names no subsystems; reactions are grouped by the subsystem or pathway that their identifiers have in BiGG, VMH, KEGG or MetaCyc, so a group may be only a fragment of its pathway.
Gene identifiers with a prefix, such as rha:RHA1_ro06665, appear to be sequence matches in KEGG and can belong to other species.

- Chorismate + L-Glutamine <=> ADC + L-Glutamate in the cytosol. Aminodeoxychorismate Synthase (EC 2.6.1.85), encoded by rha:RHA1_ro06665 or hco:LOKO_02855.
- Dihydropteroate + ATP + L-Glutamate => ADP + Phosphate + H+ + Dihydrofolate in the cytosol. 7,8-dihydrofolate synthetase (EC 6.3.2.12, 6.3.2.17), encoded by gvg:HMPREF0421_21186.
- Dihydroneopterin <=> Glycolaldehyde + 6-hydroxymethyl dihydropterin in the cytosol. Dihydroneopterin Aldolase (EC 4.1.2.25), encoded by gvg:HMPREF0421_20443.
- 6-hydroxymethyl dihydropterin + ATP <=> 2-Amino-4-hydroxy-6-hydroxymethyl-7-8-dihydropteridinediphosphate + AMP + 2 H+ in the cytosol. 2-amino-4-hydroxy-6-hydroxymethyldihydropteridine diphosphokinase (EC 2.7.6.3), encoded by gvg:HMPREF0421_20443.
- H2O + GTP => Formamidopyrimidine nucleoside triphosphate + H+ in the cytosol. Gtp 8,9-Hydrolase (EC 3.5.4.16), encoded by ped:ING2D1G_0962 or fmo:C4N19_01830.
- H2O + Formamidopyrimidine nucleoside triphosphate <=> 2,5-Diaminopyrimidine nucleoside triphosphate + Formate + H+ in the cytosol. Formamidopyrimidine Nucleoside Triphosphate Amidohydrolase (EC 3.5.4.16), encoded by ped:ING2D1G_0962 or fmo:C4N19_01830.
- 2,5-Diaminopyrimidine nucleoside triphosphate <=> 2,5-Diamino-6-(5'-triphosphoryl-3',4'-trihydroxy-2'-oxopentyl)- amino-4-oxopyrimidine in the cytosol. 2,5-Diaminopyrimidine Nucleoside Triphosphate Mutase (EC 3.5.4.16), encoded by ped:ING2D1G_0962 or fmo:C4N19_01830.
- 2,5-Diamino-6-(5'-triphosphoryl-3',4'-trihydroxy-2'-oxopentyl)- amino-4-oxopyrimidine => 7,8-Dihydroneopterin 3'-triphosphate + H2O in the cytosol. 2-Amino-4-Hydroxy-6-(Erythro-1,2,3-Trihydroxypropyl) Dihydropteridine Triphosphate Hydrolase (EC 3.5.4.16), encoded by ped:ING2D1G_0962 or fmo:C4N19_01830.

Subsystem: Folate biosynthesis